45254.7 (emmamglass/ProbioticsAndWomensHealth): Benzoate degradation
Organism: Indolivaga capnocytophagoides
6 reactions and 8 genes.
The model file names no subsystems; reactions are grouped by the subsystem or pathway that their identifiers have in BiGG, VMH, KEGG or MetaCyc, so a group may be only a fragment of its pathway.
The model names genes by KEGG entries, such as vbc:C5Q97_18630. These are probably homologs, not this organism's own genes.

1. 4-Carboxymuconolactone carboxy-lyase, EC 4.1.1.44
   4-Carboxymuconolactone + H+ => CO2 + 3-oxoadipate-enol-lactone  (cytosol)
   Genes: vbc:C5Q97_18630 or frt:F7308_0288 or puv:PUV_17820 or psac:PSM36_0747

2. 4-Carboxymethylbut-3-en-4-olide enol-lactonohydrolase, EC 3.1.1.24
   3-oxoadipate-enol-lactone + H2O <=> 3-Oxoadipate + H+  (cytosol)
   Genes: pgq:FK545_10920

3. (S)-3-Hydroxybutanoyl-CoA:NADP+ oxidoreductase, EC 1.1.1.157
   NADPH + H+ + Acetoacetyl-CoA <=> (S)-3-Hydroxybutyryl-CoA + NADP  (cytosol)
   Genes: dys:G7050_06590

4. Catechol:oxygen 2,3-oxidoreductase(decyclizing), EC 1.13.11.2
   Catechol + O2 => 2-Hydroxymuconic semialdehyde + H+  (cytosol)
   Genes: sdj:NCTC13534_00262

5. 2,3-dihydroxybenzenesulfonate 2,3-dioxygenase, EC 1.13.11.2
   3-Sulfocatechol + H2O + O2 => 2-Hydroxymuconate + 2 H+ + Sulfite  (cytosol)
   Genes: sdj:NCTC13534_00262

6. 2,5-Dihydro-5-oxofuran-2-acetate lyase (decyclizing), EC 5.5.1.1
   cis,cis-Muconate + H+ <=> (+)-Muconolactone  (cytosol)
   Genes: rop:ROP_20860

Genes: vbc:C5Q97_18630, frt:F7308_0288, puv:PUV_17820, psac:PSM36_0747, dys:G7050_06590, sdj:NCTC13534_00262, rop:ROP_20860, pgq:FK545_10920